photorespiration in an organism or community that the file does not name
Subsystem of Model Exported from COBRA Toolbox (emilpaulitz/PCM), a genome-scale metabolic model of an organism or community that the file does not name. It holds 18 reactions and 10 genes.

1. RuBisCO, EC 4.1.1.39
   O2, oxygen + Ribulose 1,5-bisphosphate + 3 rubisco carboxylation/oxygenation constraint + 1.14905 prot_G00096 + 3.0458 prot_G01639 -> 2 H+, proton + 3-Phosphoglycerate + 2-Phosphoglycolate  (chloroplast)
   Genes: ATSus_1_CG10230 and ATSus_1_1G59450

2. (S)-malate:NAD+ oxidoreductase (reversible), EC 1.1.1.37
   NADH + Oxaloacetate + H+, proton + 0.0021426 prot_G00916 -> Malate + NAD+  (chloroplast)
   Genes: ATSus_1_3G43540

3. (S)-malate:NAD+ oxidoreductase, EC 1.1.1.37
   Malate + NAD+ + 0.00206286 prot_G00916 -> NADH + Oxaloacetate + H+, proton  (chloroplast)
   Genes: ATSus_1_3G43540

4. 2-phosphoglycolate phosphohydrolase, EC 3.1.3.18
   H2O, water + 2-Phosphoglycolate + 0.0315963 prot_G01488 -> Orthophosphate + Glycolate  (chloroplast)
   Genes: ATSus_1_5G36550

5. glycolate transporter
   Glycolate [chloroplast] -> Glycolate [cytosol] + photorespiration exchange constraint [chloroplast]

6. glycolate transporter (reversible)
   Glycolate [cytosol] + photorespiration exchange constraint [chloroplast] -> Glycolate [chloroplast]

7. glycerate transporter (reversible)
   D-glycerate [cytosol] + photorespiration exchange constraint [chloroplast] + 0.447505 prot_standard [chloroplast] -> Glycerate [chloroplast]

8. GCEA kinase, EC 2.7.1.31
   Adenosine 5-triphosphate + Glycerate + 0.334758 prot_G00322 -> Adenosine 5-diphosphate + H+, proton + 3-Phosphoglycerate  (chloroplast)
   Genes: ATSus_1_1G72060

9. glycerate transporter
   Glycerate [chloroplast] + 0.447505 prot_standard [chloroplast] -> D-glycerate [cytosol] + photorespiration exchange constraint [chloroplast]

10. RuBisCO, EC 4.1.1.39
   O2, oxygen + Ribulose 1,5-bisphosphate + 3 rubisco carboxylation/oxygenation constraint + 1.14905 prot_G00096 + 3.0458 prot_G01578 -> 2 H+, proton + 3-Phosphoglycerate + 2-Phosphoglycolate  (chloroplast)
   Genes: ATSus_1_CG10320 and ATSus_1_1G59450

11. RuBisCO, EC 4.1.1.39
   O2, oxygen + Ribulose 1,5-bisphosphate + 3 rubisco carboxylation/oxygenation constraint + 1.15244 prot_G01400 + 3.0458 prot_G01639 -> 2 H+, proton + 3-Phosphoglycerate + 2-Phosphoglycolate  (chloroplast)
   Genes: ATSus_1_CG10230 and ATSus_1_5G37940

12. RuBisCO, EC 4.1.1.39
   O2, oxygen + Ribulose 1,5-bisphosphate + 3 rubisco carboxylation/oxygenation constraint + 1.15461 prot_G01255 + 3.0458 prot_G01639 -> 2 H+, proton + 3-Phosphoglycerate + 2-Phosphoglycolate  (chloroplast)
   Genes: ATSus_1_CG10230 and ATSus_1_5G37950

13. RuBisCO, EC 4.1.1.39
   O2, oxygen + Ribulose 1,5-bisphosphate + 3 rubisco carboxylation/oxygenation constraint + 1.14932 prot_G01570 + 3.0458 prot_G01639 -> 2 H+, proton + 3-Phosphoglycerate + 2-Phosphoglycolate  (chloroplast)
   Genes: ATSus_1_CG10230 and ATSus_1_5G37960

14. RuBisCO, EC 4.1.1.39
   O2, oxygen + Ribulose 1,5-bisphosphate + 3 rubisco carboxylation/oxygenation constraint + 1.15244 prot_G01400 + 3.0458 prot_G01578 -> 2 H+, proton + 3-Phosphoglycerate + 2-Phosphoglycolate  (chloroplast)
   Genes: ATSus_1_CG10320 and ATSus_1_5G37940

15. RuBisCO, EC 4.1.1.39
   O2, oxygen + Ribulose 1,5-bisphosphate + 3 rubisco carboxylation/oxygenation constraint + 1.15461 prot_G01255 + 3.0458 prot_G01578 -> 2 H+, proton + 3-Phosphoglycerate + 2-Phosphoglycolate  (chloroplast)
   Genes: ATSus_1_CG10320 and ATSus_1_5G37950

16. RuBisCO, EC 4.1.1.39
   O2, oxygen + Ribulose 1,5-bisphosphate + 3 rubisco carboxylation/oxygenation constraint + 1.14932 prot_G01570 + 3.0458 prot_G01578 -> 2 H+, proton + 3-Phosphoglycerate + 2-Phosphoglycolate  (chloroplast)
   Genes: ATSus_1_CG10320 and ATSus_1_5G37960

17. 5,10-Methylenetetrahydrofolate:glycine hydroxymethyltransferase, EC 2.1.2.1
   H2O, water + Glycine + 5,10-Methylenetetrahydrofolate + 2.68972 prot_G00994 -> 5,6,7,8-Tetrahydrofolate + Serine  (chloroplast)
   Genes: ATSus_1_4G39780

18. 5,10-Methylenetetrahydrofolate:glycine hydroxymethyltransferase (reversible), EC 2.1.2.1
   5,6,7,8-Tetrahydrofolate + Serine + 1.50264 prot_G00994 -> H2O, water + Glycine + 5,10-Methylenetetrahydrofolate  (chloroplast)
   Genes: ATSus_1_4G39780